Cardiolipin Biosynthesis CL(16:1(9Z)/14:0/20:3(11Z,14Z,17Z)/14:0) (SMP0209450)

Organism: Homo sapiens
Category: Metabolite Pathway / Metabolic

Description:
Cardiolipin (CL) is an important component of the inner mitochondrial membrane where it constitutes about 20% of the total lipid composition. It is essential for the optimal function of numerous enzymes that are involved in mitochondrial energy metabolism (Wikipedia). Cardiolipin biosynthesis occurs mainly in the mitochondria, but there also exists an alternative synthesis route for CDP-diacylglycerol that takes place in the endoplasmic reticulum. This second route may supplement this pathway. All membrane-localized enzymes are coloured dark green in the image. First, dihydroxyacetone phosphate (or glycerone phosphate) from glycolysis is used by the cytosolic enzyme glycerol-3-phosphate dehydrogenase [NAD(+)] to synthesize sn-glycerol 3-phosphate. Second, the mitochondrial outer membrane enzyme glycerol-3-phosphate acyltransferase esterifies an acyl-group to the sn-1 position of sn-glycerol 3-phosphate to form 1-acyl-sn-glycerol 3-phosphate (lysophosphatidic acid or LPA). Third, the enzyme 1-acyl-sn-glycerol-3-phosphate acyltransferase converts LPA into phosphatidic acid (PA or 1,2-diacyl-sn-glycerol 3-phosphate) by esterifying an acyl-group to the sn-2 position of the glycerol backbone. PA is then transferred to the inner mitochondrial membrane to continue cardiolipin synthesis. Fourth, magnesium-dependent phosphatidate cytidylyltransferase catalyzes the conversion of PA into CDP-diacylglycerol. Fifth, CDP-diacylglycerol--glycerol-3-phosphate 3-phosphatidyltransferase synthesizes phosphatidylglycerophosphate (PGP). Sixth, phosphatidylglycerophosphatase and protein-tyrosine phosphatase dephosphorylates PGP to form phosphatidylglycerol (PG). Last, cardiolipin synthase catalyzes the synthesis of cardiolipin by transferring a phosphatidyl group from a second CDP-diacylglycerol to PG. It requires a divalent metal cation cofactor.

Proteins:
Glycerol-3-phosphate dehydrogenase [NAD(+)], cytoplasmic (GPD1, P21695); 1-Acyl-sn-glycerol-3-phosphate acyltransferase epsilon (AGPAT5, Q9NUQ2); Phosphatidate cytidylyltransferase 2 (CDS2, O95674); CDP-diacylglycerol--glycerol-3-phosphate 3-phosphatidyltransferase, mitochondrial (PGS1, Q32NB8); Phosphatidylglycerophosphatase and protein-tyrosine phosphatase 1 (PTPMT1, Q8WUK0); Cardiolipin synthase (CRLS1, Q9UJA2); Glycerol-3-phosphate acyltransferase

Genes in the diagram:
GPAM

Metabolites:
CDP-DG(16:1(9Z)/14:0); Coenzyme A; Cytidine monophosphate; Cytidine triphosphate; Dihydroxyacetone phosphate; Glycerol 3-phosphate; Hydrogen Ion; LysoPA(16:1(9Z)/0:0); NAD; NADH; PA(16:1(9Z)/14:0); PG(16:0/16:0); PGP(16:1(9Z)/14:0); Phosphate; Pyrophosphate; Tetradecanoyl-CoA ; Water

Reactions among these elements:
1. Dihydroxyacetone phosphate + NADH => Glycerol 3-phosphate + NAD; catalysed by Glycerol-3-phosphate dehydrogenase [NAD(+)], cytoplasmic (GPD1)

References:
PMID 16678169, PMID 21173190, PMID 22409430, PMID 18238778, PMID 16460752, PMID 24549054, PMID 7772607, PMID 14702039, PMID 17974005